Path2Models BMID000000141202: Lysine biosynthesis
Organism: Treponema pallidum subsp. pallidum DAL-1
2 reactions and 2 genes.
The model assigns no subsystems; reactions are grouped by the KEGG pathway of their KEGG reaction, so a group may be only a fragment of its pathway. Arrows are two-way because the pipeline did not curate directions.

1. UDP-N-acetylmuramoyl-L-alanyl-D-glutamyl-meso-2,6-diaminoheptanedioate:D-alanyl-D-alanine ligase(ADP-forming), EC 6.3.2.10, 6.3.2.15
   H(+) + UDP-N-acetylmuramoyl-L-alanyl-D-glutamyl-6-carboxy-L-lysyl-D-alanyl-D-alanine + ADP + phosphate <-> UDP-N-acetylmuramoyl-L-alanyl-D-gamma-glutamyl-meso-2,6-diaminoheptanedioate(4-) + ATP + D-alanyl-D-alanine  (intracellular)
   Genes: TPADAL_0386

2. UDP-N-acetylmuramoyl-L-alanyl-D-glutamate:(L)-meso-2,6-diaminoheptanedioate gamma-ligase (ADP-forming), EC 6.3.2.13
   H(+) + UDP-N-acetylmuramoyl-L-alanyl-D-gamma-glutamyl-meso-2,6-diaminoheptanedioate(4-) + ADP + phosphate <-> ATP + meso-2,6-diaminopimelic acid dizwitterion + UDP-N-acetylmuramoyl-L-alanyl-D-glutamate(4-)  (intracellular)
   Genes: TPADAL_0933